Staphylococcus aureus subsp. aureus USA300 SEED model (ModelSEED/ProjectNotebooks): Phenylalanine and Tyrosine Branches from Chorismate
Organism: Staphylococcus aureus subsp. aureus USA300
4 reactions and 3 genes.

1. L-Tyrosine:2-oxoglutarate aminotransferase (rxn00527), EC 2.6.1.1
   2-Oxoglutarate + L-Tyrosine <-> L-Glutamate + p-hydroxyphenylpyruvate  (cytosol)
   Genes: peg.2392 and peg.1675

2. L-Phenylalanine:2-oxoglutarate aminotransferase (rxn00493), EC 2.6.1.1
   2-Oxoglutarate + L-Phenylalanine <-> L-Glutamate + Phenylpyruvate  (cytosol)
   Genes: peg.2392 and peg.1675

3. L-Aspartate:2-oxoglutarate aminotransferase (rxn01270), EC 2.6.1.57
   Oxaloacetate + Pretyrosine <-> L-Aspartate + Prephenate  (cytosol)
   Genes: peg.1675

4. Prephenate:NADP+ oxidoreductase(decarboxylating) (rxn01269), EC 1.3.1.13
   NADP + Prephenate -> NADPH + CO2 + p-hydroxyphenylpyruvate  (cytosol)
   Genes: peg.1169

Genes: peg.1169, peg.2392, peg.1675